One subsystem of AGORA2 Escherichia coli E2348 69, a genome-scale metabolic model of Escherichia coli E2348 69, version 2.01: 8 reactions and 9 genes.

reaction | equation | compartment | EC | gene rule | PMID
CMP-N-acetylneuraminate:alpha-N-acetylneuraminyl-2,3-beta-D-galactoside alpha-2,8-N-acetylneuraminyltransferase | CMP-N-acetyl-beta-neuraminate(2-) + alpha-N-acetylneuraminosyl-(2->3)-beta-D-galactosyl-(1->4)-beta-D-glucosylceramide(1-) ⇌ CMP + GD3 + H+ | cytosol | - | WP_000347214.1 or L890_RS11190 | -
CMP-N-acetylneuraminate:alpha-N-acetylneuraminyl-2,3-beta-D-galactoside alpha-2,8-N-acetylneuraminyltransferase | alpha-N-Acetylneuraminyl-2,3-beta-D-galactosyl-R + CMP-N-acetyl-beta-neuraminate(2-) ⇌ alpha-N-Acetylneuraminyl-2,8-alpha-N-acetylneuraminyl-2,3-beta-D- galactosyl-R + CMP + H+ | cytosol | - | WP_000347214.1 or L890_RS11190 | -
Acylneuraminyl hydrolase | N-acetylneuraminate + GT1b ⇌ GQ1 + H2O | cytosol | - | WP_000871489.1 | -
Acylneuraminyl hydrolase | N-acetylneuraminate + D-galactosyl-N-acylsphingosine + H+ ⇌ N-Acetylneuraminyl-Galactosylceramide + H2O | cytosol | - | WP_000871489.1 | -
beta-L-galactose-1-phosphate phosphohydrolase | D-galactopyranose 1-phosphate + H2O ⇌ L-Galactose + phosphate | cytosol | - | WP_001298457.1 | -
Dolichyl-beta-D-mannosyl-phosphate dolichylphosphohydrolase | Dolichyl phosphate D-mannose, human liver homolog + 10 H2O ⇌ dolichyl phosphate(2-) + 10 H+ + 10 D-Mannose | cytosol | - | WP_001408136.1 | -
D-Galactosyl-N-acetyl-D-galactosaminyl-(N-acetylneuraminyl)-D- galactosyl-D-glucosylceramide galactohydrolase | ganglioside GM1 + H2O ⇌ N-Acetyl-D-galactosaminyl-1,4-beta-N-acetylneuraminyl-2,3-alpha-D- galactosyl-1,4-beta-D-glucosylceramide + D-Galactose | cytosol | - | WP_000177864.1 or L890_RS11485 | -
UDP-alpha-D-galactose:D-galactosyl-(1->4)-beta-D-glucosyl-R 3-beta-galactosyltransferase | D-Galactosyl-1,4-beta-D-glucosyl-R + UDP-D-galactose(2-) ⇌ D-Galactosyl-1,3-beta-D-galactosyl-1,4-beta-D-glucosyl-R + H+ + UDP | cytosol | - | L890_RS07295 or WP_000139674.1 | -

Subsystem: N-glycan degradation